One subsystem of Arnold2014_fum2_Cntl_Loopless_Rmax (HAHerrmann/FluxSamplingCol0Fum2), a genome-scale metabolic model of Arabidopsis thaliana: 4 reactions and 66 genes.

1. NADH dehydrogenase (Q), EC 1.6.5.3
   Nicotinamide adenine dinucleotide - reduced [mitochondrion] + 5 H+, proton [mitochondrion] + Ubiquinone [mitochondrion] => Nicotinamide adenine dinucleotide [mitochondrion] + Ubiquinol [mitochondrion] + 4 H+, proton [intermembraneSpace]
   Genes: (ATMG01275 or ATMG01120 or ATMG00516) and (ATMG00285 or ATMG01320) and ATMG00990 and (nad4 or nad4L) and (ATMG00513 or ATMG00665 or ATMG00060) and nad6 and nad7 and ATMG00070 and EMB1467 and AT5G11770 (AT1G79010 or AT1G16700) and CI51 and AT4G02580

2. ATP synthase, EC 3.6.3.14
   Adenosine diphosphate [mitochondrion] + 4 H+, proton [intermembraneSpace] + Orthophosphate [mitochondrion] <=> Adenosine triphosphate [mitochondrion] + H2O, water [mitochondrion] + 3 H+, proton [mitochondrion]
   Genes: 3*(atp1) and 3*(AT5G08670 or AT5G08690 or AT5G08680) and ATP3 and (ATP5 or AT5G47030) and AT1G51650 and (ATMG00410 or ATMG01170) and 2*(ATMG00640 or ATMG00480) and 12*(ATMG01080 or AT2G07671) and ATPQ

3. Cytc reductase, EC 1.10.2.2
   Ubiquinol [mitochondrion] + 2 H+, proton [mitochondrion] + 2 Oxidized cytochrome c [mitochondrion] => 2 Reduced cytochrome c [mitochondrion] + Ubiquinone [mitochondrion] + 4 H+, proton [intermembraneSpace]
   Genes: (AT1G51980 or MPPalpha) and MPPBETA and (AT2G07727 or ATMG00220) and (AT3G27240 or AT5G40810) and (AT5G13440 or AT5G13430) and (AT2G01090 or AT1G15120) and (AT4G32470 or AT5G25450) and (AT3G10860 or AT5G05370) and AT3G52730

4. Cytc oxidase, EC 1.9.3.1
   4 Reduced cytochrome c [mitochondrion] + O2, oxygen [mitochondrion] + 8 H+, proton [mitochondrion] => 2 H2O, water [mitochondrion] + 4 H+, proton [intermembraneSpace] + 4 Oxidized cytochrome c [mitochondrion]
   Genes: cox1 and cox2 and ATMG00730 and (AT3G15640 or AT1G80230) and (AT2G47380 or AT3G62400 or AT5G61310) and AT4G37380 and (COX6B or AT5G57815 or AT4G28060)

Subsystem: oxidative phosphorylation